Pyrimidine metabolism in an organism or community that the file does not name
Subsystem of SRR9220546.asm1 (Gibbons-Lab/2021_microbiome_course_data), a genome-scale metabolic model of an organism or community that the file does not name. It holds 8 reactions and 6 genes.
The model file names no subsystems; reactions are grouped by the subsystem or pathway that their identifiers have in BiGG, VMH, KEGG or MetaCyc, so a group may be only a fragment of its pathway.

1. DCMP deaminase (DCMPDA), EC 3.5.4.12
   DCMP + H2O + H+ -> DUMP + Ammonium  (cytosol)
   Genes: k141_84_34

2. Dihydropyrimidinase (DHPD), EC 3.5.2.2
   5,6-dihydrouracil + H2O -> N-Carbamoyl-beta-alanine + H+  (cytosol)
   Genes: k141_119_35

3. Pyrimidine-nucleoside phosphorylase (cytosine) (PYNP1), EC 2.4.2.2
   Cytosine + Alpha-D-Ribose 1-phosphate <-> Cytidine + Phosphate  (cytosol)
   Genes: k141_183_23

4. ITP:cytidine 5'-phosphotransferase (ITCY), EC 2.7.1.48
   Cytidine + ITP -> CMP + H+ + IDP  (cytosol)
   Genes: k141_76_48

5. Pyruvate kinase(5) (PYK5), EC 2.7.1.40
   H+ + IDP + Phosphoenolpyruvate -> ITP + Pyruvate  (cytosol)
   Genes: k141_66_1

6. Uridine kinase (ITP:Uridine) (URIK3), EC 2.7.1.48
   ITP + Uridine -> H+ + IDP + UMP  (cytosol)
   Genes: k141_76_48

7. RNTR3_2
   CTP + Reduced FMN -> DCTP + FMN C17H19N4O9P + H2O  (cytosol)
   Genes: k141_145_2

8. RNTR4_2
   Reduced FMN + UTP -> DUTP + FMN C17H19N4O9P + H2O  (cytosol)
   Genes: k141_145_2